One subsystem of output_orthofinder_from_UTI89 (PaulineGHG/aucomana), a genome-scale metabolic model of an organism or community that the file does not name: 4 reactions and 5 genes.

1. hypothetical protein YfbK
   ATP + protoporphyrin IX + Mg2+ + H2O -> 3 H+ + Mg-protoporphyrin + phosphate + ADP  (cytosol)
   Genes: (ECIAI1_3953) or (ECIAI1_1328)

2. S-adenosylmethionine-dependent methyltransferase
   S-adenosyl-L-methionine + Mg-protoporphyrin -> S-adenosyl-L-homocysteine + magnesium-protoporphyrin IX 13-monomethyl ester  (cytosol)
   Genes: ECIAI1_0962

3. uroporphyrinogen decarboxylase
   uroporphyrinogen-III + 4 H+ -> coproporphyrinogen III + 4 CO2  (cytosol)
   Genes: ECIAI1_4212

4. putative oxygen independent coproporphyrinogen III oxidase
   2 S-adenosyl-L-methionine + coproporphyrinogen III -> protoporphyrinogen IX + 2 CO2 + 2 L-methionine + 2 5'-deoxyadenosine  (cytosol)
   Genes: ECIAI1_4066

Genes: ECIAI1_4066, ECIAI1_0962, ECIAI1_3953, ECIAI1_1328, ECIAI1_4212

Subsystem: 3,8-divinyl-chlorophyllide a biosynthesis II (anaerobic)